Citrobacter_portucalensis_Metacyc (JunGeng/Microbiota-D3): pyrimidine ribonucleosides salvage I
Organism: Citrobacter portucalensis
3 reactions and 2 genes.

1. cytidine kinase, EC 2.7.1.213
   ATP + cytidine => ADP + CMP + H+  (system)
   Genes: udk [WP_003036776.1]

2. cytidine deaminase, EC 3.5.4.5
   cytidine + H+ + H2O => ammonium + uridine  (system)
   Genes: WP_079934537.1

3. uridine kinase, EC 2.7.1.48
   ATP + uridine => ADP + H+ + UMP  (system)
   Genes: udk [WP_003036776.1]

Genes: udk, WP_079934537.1